Fructose and mannose metabolism in Lactobacillus plantarum WCFS1
Subsystem of AGORA2 Lactobacillus plantarum WCFS1, a genome-scale metabolic model of Lactobacillus plantarum WCFS1, version 2.01. It holds 11 reactions and 11 genes.
Reactions are grouped by the subsystem they have in other AGORA2 strains.

1. D-Fructose 1-Phosphate D-Glyceraldehyde-3-Phosphate-Lyase, EC 4.1.2.13
   D-Fructose 1-phosphate <=> Dihydroxyacetone phosphate + D-Glyceraldehyde  (cytoplasm)
   Genes: 220668.9.peg.280
   Rhea 30854; KEGG R02568; MetaNetX MNXR99460

2. Rhamnulose-1-phosphate aldolase, EC 4.1.2.19
   L-Rhamnulose 1-phosphate <=> Dihydroxyacetone phosphate + (S)-lactaldehyde  (cytoplasm)
   Genes: 220668.9.peg.2997
   MetaNetX MNXR84117

3. Hexokinase (D-Mannose:ATP), EC 2.7.1.1, 2.7.1.7
   ATP + D-Mannose => ADP + H+ + D-Mannose 6-phosphate  (cytoplasm)
   Rhea 11031; KEGG R01326; MetaNetX MNXR95795

4. Mannose-6-Phosphate Isomerase, EC 5.3.1.8
   D-Mannose 6-phosphate <=> D-Fructose 6-phosphate  (cytoplasm)
   Genes: 220668.9.peg.2014
   KEGG R01819; MetaNetX MNXR101382

5. D-Fructose-6-phosphate D-erythrose-4-phosphate-lyase, EC 4.1.2.22
   D-Fructose 6-phosphate + phosphate => Acetyl phosphate + D-Erythrose 4-phosphate + H2O  (cytoplasm)
   Genes: 220668.9.peg.2227 or 220668.9.peg.2961
   MetaNetX MNXR84793

6. mannitol-1-phosphate 5-dehydrogenase, EC 1.1.1.17
   D-Mannitol 1-phosphate + NAD+ <=> D-Fructose 6-phosphate + H+ + NADH  (cytoplasm)
   Genes: 220668.9.peg.194
   MetaNetX MNXR83262

7. sorbitol-6-phosphate dehydrogenase, EC 1.1.1.140
   NAD+ + D-Sorbitol 6-phosphate <=> D-Fructose 6-phosphate + H+ + NADH  (cytoplasm)
   Genes: 220668.9.peg.3025 or 220668.9.peg.3055
   MetaNetX MNXR84172

8. Hexokinase (D-Fructose:ATP), EC 2.7.1.1, 2.7.1.4
   ATP + D-Fructose => ADP + D-Fructose 6-phosphate + H+  (cytoplasm)
   KEGG R00867; MetaNetX MNXR100614

9. Alpha-galactosidase (EC 3.2.1.22)
   H2O + mannotriose (beta-1,4) <=> D-Galactose + Melibiose  (cytoplasm)
   Genes: 220668.9.peg.2901
   MetaNetX MNXR79744

10. L-rhamnose isomerase, EC 5.3.1.14
   L-Rhamnose <=> L-Rhamnulose  (cytoplasm)
   Genes: 220668.9.peg.2998
   MetaNetX MNXR4630

11. rhamnulokinase, EC 2.7.1.5
   ATP + L-Rhamnulose => ADP + H+ + L-Rhamnulose 1-phosphate  (cytoplasm)
   Genes: 220668.9.peg.3000
   MetaNetX MNXR4631